A KEGG organism pathway
Organism: Aminobacter sp. MSH1 (Prokaryotes > Bacteria > Alphaproteobacteria > Aminobacter)
The steps and any description are KEGG's general ones. This genome's genes are matched to them by orthology.

[Reaction sequence 1]
1) Benzoate => (1R,6S)-1,6-Dihydroxycyclohexa-2,4-diene-1-carboxylate. Benzoate + NADH + H+ + Oxygen <=> (1R,6S)-1,6-Dihydroxycyclohexa-2,4-diene-1-carboxylate + NAD+ (R05621, EC 1.14.12.10). Catalysed by benzoate/toluate 1,2-dioxygenase subunit alpha: cbdA (CO731_00669); benzoate/toluate 1,2-dioxygenase subunit beta: cbdB (CO731_00668); benzoate/toluate 1,2-dioxygenase reductase component: benC (CO731_00667).
2) (1R,6S)-1,6-Dihydroxycyclohexa-2,4-diene-1-carboxylate => Catechol. (1R,6S)-1,6-Dihydroxycyclohexa-2,4-diene-1-carboxylate + NAD+ <=> Catechol + NADH + CO2 + H+ (R00813, EC 1.3.1.25). Catalysed by dihydroxycyclohexadiene carboxylate dehydrogenase: ydaD (CO731_00666).
3) New starting compound: Toluate => cis-1,2-Dihydroxy-4-methylcyclohexa-3,5-diene-1-carboxylate. Toluate + Oxygen + NADH + H+ <=> cis-1,2-Dihydroxy-4-methylcyclohexa-3,5-diene-1-carboxylate + NAD+ (R05290, EC 1.14.12.-). Catalysed by benzoate/toluate 1,2-dioxygenase subunit alpha: cbdA; benzoate/toluate 1,2-dioxygenase subunit beta: cbdB; benzoate/toluate 1,2-dioxygenase reductase component: benC.
4) cis-1,2-Dihydroxy-4-methylcyclohexa-3,5-diene-1-carboxylate => 4-Methylcatechol. cis-1,2-Dihydroxy-4-methylcyclohexa-3,5-diene-1-carboxylate + NAD+ <=> 4-Methylcatechol + CO2 + NADH + H+ (R05292, EC 1.3.1.67). Catalysed by dihydroxycyclohexadiene carboxylate dehydrogenase: ydaD.
5) New starting compound: o-Toluate => 1,2-Dihydroxy-6-methylcyclohexa-3,5-dienecarboxylate. o-Toluate + Oxygen + NADH + H+ <=> 1,2-Dihydroxy-6-methylcyclohexa-3,5-dienecarboxylate + NAD+ (R05428, EC 1.14.12.-). Catalysed by benzoate/toluate 1,2-dioxygenase subunit alpha: cbdA; benzoate/toluate 1,2-dioxygenase subunit beta: cbdB; benzoate/toluate 1,2-dioxygenase reductase component: benC.
6) 1,2-Dihydroxy-6-methylcyclohexa-3,5-dienecarboxylate => 2,3-Dihydroxytoluene. 1,2-Dihydroxy-6-methylcyclohexa-3,5-dienecarboxylate + NAD+ <=> 2,3-Dihydroxytoluene + NADH + CO2 + H+ (R05314, EC 1.3.1.68). Catalysed by dihydroxycyclohexadiene carboxylate dehydrogenase: ydaD.
7) New starting compound: m-Methylbenzoate => 1,6-Dihydroxy-5-methylcyclohexa-2,4-dienecarboxylate. m-Methylbenzoate + NADH + Oxygen + H+ <=> 1,6-Dihydroxy-5-methylcyclohexa-2,4-dienecarboxylate + NAD+ (R05665, EC 1.14.12.-). Catalysed by benzoate/toluate 1,2-dioxygenase subunit alpha: cbdA; benzoate/toluate 1,2-dioxygenase subunit beta: cbdB; benzoate/toluate 1,2-dioxygenase reductase component: benC.
8) 1,6-Dihydroxy-5-methylcyclohexa-2,4-dienecarboxylate => 2,3-Dihydroxytoluene. 1,6-Dihydroxy-5-methylcyclohexa-2,4-dienecarboxylate + NAD+ <=> 2,3-Dihydroxytoluene + CO2 + NADH + H+ (R05309, EC 1.3.1.-). Catalysed by dihydroxycyclohexadiene carboxylate dehydrogenase: ydaD.

[Reaction sequence 2]
1) Catechol => cis,cis-Muconate. Catechol + Oxygen <=> cis,cis-Muconate (R00817, EC 1.13.11.1). Catalysed by catechol 1,2-dioxygenase: catA2 (CO731_00670).
2) cis,cis-Muconate <=> (S)-5-Oxo-2,5-dihydrofuran-2-acetate (R06989, EC 5.5.1.1). Catalysed by muconate cycloisomerase: catB_1 (CO731_00672), catB_2 (CO731_02650), catB_3 (CO731_05395).
3) (S)-5-Oxo-2,5-dihydrofuran-2-acetate <=> 2-Oxo-2,3-dihydrofuran-5-acetate (R06990, EC 5.3.3.4). Catalysed by muconolactone D-isomerase: catC (CO731_00671).
4) 2-Oxo-2,3-dihydrofuran-5-acetate => 3-Oxoadipate. 2-Oxo-2,3-dihydrofuran-5-acetate + H2O <=> 3-Oxoadipate (R02991, EC 3.1.1.24). Catalysed by 3-oxoadipate enol-lactonase: catD_1 (CO731_00571), catD_2 (CO731_00659).

[Further reactions]
* Catechol => 2-Hydroxymuconate semialdehyde. Catechol + Oxygen <=> 2-Hydroxymuconate semialdehyde (R00816, EC 1.13.11.2). Catalysed by catechol 2,3-dioxygenase: catE (CO731_03059).
* 2-Hydroxymuconate <=> gamma-Oxalocrotonate (R03966, EC 5.3.2.6). Catalysed by 4-oxalocrotonate tautomerase: ywhB (CO731_05405).
* 4-Methylcatechol => 2-Hydroxy-5-methyl-cis,cis-muconic semialdehyde. 4-Methylcatechol + Oxygen <=> 2-Hydroxy-5-methyl-cis,cis-muconic semialdehyde (R05295, EC 1.13.11.2). Catalysed by catechol 2,3-dioxygenase: catE.
* 2-Hydroxy-5-methyl-cis,cis-muconate <=> 2-Oxo-5-methyl-cis-muconate (R05389, EC 5.3.2.6). Catalysed by 4-oxalocrotonate tautomerase: ywhB.
* trans-Cinnamate => cis-3-(3-Carboxyethenyl)-3,5-cyclohexadiene-1,2-diol. trans-Cinnamate + Oxygen + NADH + H+ <=> cis-3-(3-Carboxyethenyl)-3,5-cyclohexadiene-1,2-diol + NAD+ (R06783, EC 1.14.12.19). Catalysed by 3-phenylpropionate/trans-cinnamate dioxygenase ferredoxin reductase component: thcD_1 (CO731_00487), andAa (CO731_02242); 3-phenylpropionate/trans-cinnamate dioxygenase ferredoxin component: nagAb (CO731_01987), ndoA (CO731_02243).
* p-Tolualdehyde => Toluate. p-Tolualdehyde + NADP+ + H2O <=> Toluate + NADPH + H+ (R05289, EC 1.2.1.28). Catalysed by benzaldehyde dehydrogenase (NAD): xylC (CO731_00658).
* 2-Methylbenzaldehyde => o-Toluate. 2-Methylbenzaldehyde + NADP+ + H2O <=> o-Toluate + NADPH + H+ (R05663, EC 1.2.1.28). Catalysed by benzaldehyde dehydrogenase (NAD): xylC.
* 3-Methylbenzaldehyde => m-Methylbenzoate. 3-Methylbenzaldehyde + NADP+ + H2O <=> m-Methylbenzoate + NADPH + H+ (R05664, EC 1.2.1.28). Catalysed by benzaldehyde dehydrogenase (NAD): xylC.
* Benzaldehyde => Benzoate. Benzaldehyde + NAD+ + H2O <=> Benzoate + NADH + H+ (R01419, EC 1.2.1.28). Catalysed by benzaldehyde dehydrogenase (NAD): xylC.
* 4-Methylcatechol => 3-Methyl-cis,cis-hexadienedioate. 4-Methylcatechol + Oxygen <=> 3-Methyl-cis,cis-hexadienedioate (R05299, EC 1.13.11.1). Catalysed by catechol 1,2-dioxygenase: catA2.
* 3-Methyl-cis,cis-hexadienedioate <=> 3-Methylmuconolactone (R09229, EC 5.5.1.1). Catalysed by muconate cycloisomerase: catB_1, catB_2, catB_3.
* Toluate => cis-1,2-Dihydroxy-4-methylcyclohexa-3,5-diene-1-carboxylate. Toluate + Oxygen + NADPH + H+ <=> cis-1,2-Dihydroxy-4-methylcyclohexa-3,5-diene-1-carboxylate + NADP+ (R05291, EC 1.14.12.-). Catalysed by benzoate/toluate 1,2-dioxygenase subunit alpha: cbdA; benzoate/toluate 1,2-dioxygenase subunit beta: cbdB; benzoate/toluate 1,2-dioxygenase reductase component: benC.
* cis-1,2-Dihydroxy-4-methylcyclohexa-3,5-diene-1-carboxylate => 4-Methylcatechol. cis-1,2-Dihydroxy-4-methylcyclohexa-3,5-diene-1-carboxylate + NADP+ <=> 4-Methylcatechol + CO2 + NADPH + H+ (R05293, EC 1.3.1.67). Catalysed by dihydroxycyclohexadiene carboxylate dehydrogenase: ydaD.
* 3,4-Dihydroxybenzoate => 3-Carboxy-cis,cis-muconate. 3,4-Dihydroxybenzoate + Oxygen <=> 3-Carboxy-cis,cis-muconate (R01631, EC 1.13.11.3). Catalysed by protocatechuate 3,4-dioxygenase, alpha subunit: pcaG (CO731_00568); protocatechuate 3,4-dioxygenase, beta subunit: pcaH (CO731_00569).
* 3-Carboxy-cis,cis-muconate => 2-Carboxy-2,5-dihydro-5-oxofuran-2-acetate. 2-Carboxy-2,5-dihydro-5-oxofuran-2-acetate <=> 3-Carboxy-cis,cis-muconate (R03307, EC 5.5.1.2). Catalysed by 3-carboxy-cis,cis-muconate cycloisomerase: pcaB (CO731_00567).
* 2-Carboxy-2,5-dihydro-5-oxofuran-2-acetate => 2-Oxo-2,3-dihydrofuran-5-acetate. 2-Carboxy-2,5-dihydro-5-oxofuran-2-acetate <=> 2-Oxo-2,3-dihydrofuran-5-acetate + CO2 (R03470, EC 4.1.1.44). Catalysed by 4-carboxymuconolactone decarboxylase: CO731_00570, CO731_01965, CO731_01981.
* 4-Hydroxybenzoate => 3,4-Dihydroxybenzoate. 4-Hydroxybenzoate + Oxygen + NADPH + H+ <=> 3,4-Dihydroxybenzoate + NADP+ + H2O (R01298, EC 1.14.13.2). Catalysed by p-hydroxybenzoate 3-monooxygenase: pobA (CO731_00566).
* Benzoate => (1R,6S)-1,6-Dihydroxycyclohexa-2,4-diene-1-carboxylate. Benzoate + NADPH + H+ + Oxygen <=> (1R,6S)-1,6-Dihydroxycyclohexa-2,4-diene-1-carboxylate + NADP+ (R05622, EC 1.14.12.10). Catalysed by benzoate/toluate 1,2-dioxygenase subunit alpha: cbdA; benzoate/toluate 1,2-dioxygenase subunit beta: cbdB; benzoate/toluate 1,2-dioxygenase reductase component: benC.
* 2,3-Dihydroxytoluene => 2-Hydroxy-6-keto-2,4-heptadienoate. 2,3-Dihydroxytoluene + Oxygen <=> 2-Hydroxy-6-keto-2,4-heptadienoate (R04089, EC 1.13.11.2). Catalysed by catechol 2,3-dioxygenase: catE.
* 3-Hydroxybenzaldehyde => 3-Hydroxybenzoate. 3-Hydroxybenzaldehyde + NAD+ + H2O <=> 3-Hydroxybenzoate + NADH + H+ (R07667, EC 1.2.1.28). Catalysed by benzaldehyde dehydrogenase (NAD): xylC.
* 4-Hydroxyphenylacetate => 3,4-Dihydroxyphenylacetate. 4-Hydroxyphenylacetate + Oxygen + NADH + H+ <=> 3,4-Dihydroxyphenylacetate + NAD+ + H2O (R02698, EC 1.14.14.9). Catalysed by 4-hydroxyphenylacetate 3-monooxygenase: CO731_05316.
* 3-Vinylcatechol => 2-Hydroxy-6-oxoocta-2,4,7-trienoate. 3-Vinylcatechol + Oxygen <=> 2-Hydroxy-6-oxoocta-2,4,7-trienoate (R05404, EC 1.13.11.2). Catalysed by catechol 2,3-dioxygenase: catE.
* Phenylpropanoate => cis-3-(Carboxy-ethyl)-3,5-cyclo-hexadiene-1,2-diol. Phenylpropanoate + Oxygen + NADH + H+ <=> cis-3-(Carboxy-ethyl)-3,5-cyclo-hexadiene-1,2-diol + NAD+ (R06782, EC 1.14.12.19). Catalysed by 3-phenylpropionate/trans-cinnamate dioxygenase ferredoxin reductase component: thcD_1, andAa; 3-phenylpropionate/trans-cinnamate dioxygenase ferredoxin component: nagAb, ndoA.
* 1-Hydroxymethylnaphthalene => 1-Naphthaldehyde. 1-Hydroxymethylnaphthalene + NAD+ <=> 1-Naphthaldehyde + NADH + H+ (R06917, EC 1.1.1.1). Catalysed by S-(hydroxymethyl)glutathione dehydrogenase / alcohol dehydrogenase: flhA_1 (CO731_01630), flhA_2 (CO731_01952), flhA_4 (CO731_03658); alcohol dehydrogenase, propanol-preferring: CO731_05236.
* (2-Naphthyl)methanol => 2-Naphthaldehyde. (2-Naphthyl)methanol + NAD+ <=> 2-Naphthaldehyde + NADH + H+ (R06927, EC 1.1.1.1). Catalysed by S-(hydroxymethyl)glutathione dehydrogenase / alcohol dehydrogenase: flhA_1, flhA_2, flhA_4; alcohol dehydrogenase, propanol-preferring: CO731_05236.
* 2-Fluorobenzoate => 6-Fluorocyclohexadiene-cis,cis-1,2-diol-1-carboxylate. 2-Fluorobenzoate + NADH + H+ + Oxygen <=> 6-Fluorocyclohexadiene-cis,cis-1,2-diol-1-carboxylate + NAD+ (R08101, EC 1.14.12.10). Catalysed by benzoate/toluate 1,2-dioxygenase subunit alpha: cbdA; benzoate/toluate 1,2-dioxygenase subunit beta: cbdB; benzoate/toluate 1,2-dioxygenase reductase component: benC.
* 3-Fluorobenzoate => 5-Fluorocyclohexadiene-cis,cis-1,2-diol-1-carboxylate. 3-Fluorobenzoate + NADH + H+ + Oxygen <=> 5-Fluorocyclohexadiene-cis,cis-1,2-diol-1-carboxylate + NAD+ (R08109, EC 1.14.12.10). Catalysed by benzoate/toluate 1,2-dioxygenase subunit alpha: cbdA; benzoate/toluate 1,2-dioxygenase subunit beta: cbdB; benzoate/toluate 1,2-dioxygenase reductase component: benC.
* 5-Fluorocyclohexadiene-cis,cis-1,2-diol-1-carboxylate => 4-Fluorocatechol. 5-Fluorocyclohexadiene-cis,cis-1,2-diol-1-carboxylate + NAD+ <=> 4-Fluorocatechol + NADH + CO2 + H+ (R08112, EC 1.3.1.25). Catalysed by dihydroxycyclohexadiene carboxylate dehydrogenase: ydaD.
* 4-Fluorobenzoate => 4-Fluorocyclohexadiene-cis,cis-1,2-diol-1-carboxylate. 4-Fluorobenzoate + NADH + H+ + Oxygen <=> 4-Fluorocyclohexadiene-cis,cis-1,2-diol-1-carboxylate + NAD+ (R08110, EC 1.14.12.10). Catalysed by benzoate/toluate 1,2-dioxygenase subunit alpha: cbdA; benzoate/toluate 1,2-dioxygenase subunit beta: cbdB; benzoate/toluate 1,2-dioxygenase reductase component: benC.
* 4-Fluorocyclohexadiene-cis,cis-1,2-diol-1-carboxylate => 4-Fluorocatechol. 4-Fluorocyclohexadiene-cis,cis-1,2-diol-1-carboxylate + NAD+ <=> 4-Fluorocatechol + NADH + CO2 + H+ (R08113, EC 1.3.1.25). Catalysed by dihydroxycyclohexadiene carboxylate dehydrogenase: ydaD.

The pathway described above: Degradation of aromatic compounds - Aminobacter sp. MSH1
KEGG pathway amih01220
Class: Pathway map

[Modules complete in this genome]
* Benzoate degradation, benzoate => catechol / methylbenzoate => methylcatechol (M00551)
* Catechol ortho-cleavage, catechol => 3-oxoadipate (M00568)
